One subsystem of AGORA2 Ruminococcaceae nov ERR2221149, a genome-scale metabolic model of Ruminococcaceae nov ERR2221149, version 2.01: 8 reactions and 6 genes.

- apoprotein + CoA -> acyl carrier protein + H+ + adenosine 3,5-bismonophosphate(4-) in the cytosol. acyl-carrier protein synthase (EC 2.7.8.7), no gene assigned.
- 2-Dehydropantoate + H+ + NADPH <-> NADP+ + (R)-Pantoate in the cytosol. 2 dehydropantoate 2 reductase (EC 1.1.1.169), encoded by ERR2221149.contigs.RAST.CDS.332.
- ATP + (R)-Pantothenate -> D-4-Phosphopantothenate + ADP + H+ in the cytosol. Pantothenate Kinase (EC 2.7.1.33), encoded by ERR2221149.contigs.RAST.CDS.2060 or ERR2221149.contigs.RAST.CDS.1950.
- D-4-Phosphopantothenate + ATP + L-cysteine -> N-((R)-4-Phosphopantothenoyl)-L-cysteine + AMP + H+ + Diphosphate in the cytosol. Phosphopantothenate-Cysteine Ligase (EC 6.3.2.-, 6.3.2.5), encoded by ERR2221149.contigs.RAST.CDS.1726.
- N-((R)-4-Phosphopantothenoyl)-L-cysteine + H+ -> CO2 + Pantetheine 4-phosphate in the cytosol. Phosphopantothenoylcysteine Decarboxylase (EC 4.1.1.36), encoded by ERR2221149.contigs.RAST.CDS.1726 and ERR2221149.contigs.RAST.CDS.1726.
- ATP + H+ + Pantetheine 4-phosphate -> Dephospho-CoA + Diphosphate in the cytosol. Phosphopantetheine Adenylyltransferase (Ec 2.7.7.3), encoded by ERR2221149.contigs.RAST.CDS.2401.
- ATP + Dephospho-CoA -> ADP + CoA + H+ in the cytosol. Dephospho Coenzyme A Kinase (EC 2.7.1.24), encoded by ERR2221149.contigs.RAST.CDS.558.
- D-4-Phosphopantothenate + CTP + L-cysteine -> N-((R)-4-Phosphopantothenoyl)-L-cysteine + CMP + H+ + Diphosphate in the cytosol. (R)-4-Phosphopantothenate:L-Cysteine Ligase Ec:6.3.2.5, encoded by ERR2221149.contigs.RAST.CDS.1726.

Genes: ERR2221149.contigs.RAST.CDS.558, ERR2221149.contigs.RAST.CDS.332, ERR2221149.contigs.RAST.CDS.2060, ERR2221149.contigs.RAST.CDS.1950, ERR2221149.contigs.RAST.CDS.1726, ERR2221149.contigs.RAST.CDS.2401

Subsystem: CoA synthesis